Genome-scale model of Yarrowia lipolytica W29 (yhong075-sketch/iyali26_gem): Transport, envelope
Organism: Yarrowia lipolytica
24 reactions and 1 gene.

- (1-3)-beta-D-glucan [endosome] <-> (1-3)-beta-D-glucan [cytoplasm]. (1-3)-beta-D-glucan transport, no gene assigned.
- choline [endosome] <-> choline [cytoplasm]. choline transport, no gene assigned.
- ergosterol [cytoplasm] <-> ergosterol [endosome]. ergosterol transport, no gene assigned.
- zymosterol [endosome] <-> zymosterol [cytoplasm]. zymosterol transport, no gene assigned.
- ATP [cytoplasm] <-> ATP [endosome]. ATP transport, cytoplasm-cell envelope, no gene assigned.
- ADP [cytoplasm] <-> ADP [endosome]. ADP transport, cytoplasm-cell envelope, no gene assigned.
- H+_p+1 [cytoplasm] <-> H+_p+1 [endosome]. H+ transport, cytoplasm-cell envelope, no gene assigned.
- H2O [cytoplasm] <-> H2O [endosome]. H2O transport, cytoplasm-cell envelope, no gene assigned.
- phosphate [cytoplasm] <-> phosphate [endosome]. phosphate transport, cytoplasm-cell envelope, no gene assigned.
- sn-glycero-3-phosphocholine [endosome] <-> sn-glycero-3-phosphocholine [cytoplasm]. sn-glycero-3-phosphocholine transport, cell envelope-cytoplasm, no gene assigned.
- 1-(sn-glycero-3-phospho)-1D-myo-inositol [endosome] <-> 1-(sn-glycero-3-phospho)-1D-myo-inositol [cytoplasm]. 1-(sn-glycero-3-phospho)-1D-myo-inositol transport, cell envelope-cytoplasm, no gene assigned.
- palmitate [endosome] <-> palmitate [cytoplasm]. palmitate transport, cell envelope-cytoplasm, no gene assigned.
- palmitoleate [endosome] <-> palmitoleate [cytoplasm]. palmitoleate transport, cell envelope-cytoplasm, no gene assigned.
- stearate [endosome] <-> stearate [cytoplasm]. stearate transport, cell envelope-cytoplasm, no gene assigned.
- oleate [endosome] <-> oleate [cytoplasm]. oleate transport, cell envelope-cytoplasm, no gene assigned.
- icosanoyl-CoA [endosome] <-> icosanoyl-CoA [cytoplasm]. icosanoyl-CoA transport, cell envelope-cytoplasm, no gene assigned.
- docosanoyl-CoA [endosome] <-> docosanoyl-CoA [cytoplasm]. docosanoyl-CoA transport, cell envelope-cytoplasm, no gene assigned.
- tetracosanoyl-CoA [endosome] <-> tetracosanoyl-CoA [cytoplasm]. tetracosanoyl-CoA transport, cell envelope-cytoplasm, no gene assigned.
- hexacosanoyl-CoA [endosome] <-> hexacosanoyl-CoA [cytoplasm]. hexacosanoyl-CoA transport, cell envelope-cytoplasm, no gene assigned.
- 1-phosphatidyl-1D-myo-inositol 4,5-bisphosphate [endosome] <-> 1-phosphatidyl-1D-myo-inositol 4,5-bisphosphate [cytoplasm]. 1-phosphatidyl-1D-myo-inositol 4,5-bisphosphate transport, cell envelope-cytoplasm, no gene assigned.
- 1-phosphatidyl-1D-myo-inositol 4-phosphate [endosome] <-> 1-phosphatidyl-1D-myo-inositol 4-phosphate [cytoplasm]. 1-phosphatidyl-1D-myo-inositol 4-phosphate transport, cell envelope-cytoplasm, no gene assigned.
- phosphatidylcholine [cytoplasm] <-> phosphatidylcholine [endosome]. phosphatidylcholine transport (EC 7.6.2.1), encoded by YALI1_C00694g.
- phosphatidylethanolamine [cytoplasm] <-> phosphatidylethanolamine [endosome]. phosphatidylethanolamine transport (EC 7.6.2.1), encoded by YALI1_C00694g.
- phosphatidyl-L-serine [cytoplasm] <-> 1-acylglycerophosphoethanolamine [endosome]. phosphatidyl-L-serine transport (EC 7.6.2.1), encoded by YALI1_C00694g.